SRR9221964.asm1 (Gibbons-Lab/2021_microbiome_course_data): Alternate Carbon and Nitrogen source, Amines and Polyamines Metabolism
Organism: an organism or community that the file does not name
9 reactions and 4 genes.
The model file names no subsystems; reactions are grouped by the subsystem or pathway that their identifiers have in BiGG, VMH, KEGG or MetaCyc, so a group may be only a fragment of its pathway.

- Choline sulfate + H2O → Choline + H+ + Sulfate in the cytosol. CHOLINE-SULFATASE-RXN (EC 3.1.6.6), encoded by k141_1572_6.
- Creatine cytosol + H2O → Sarcosine + Urea in the cytosol. Creatinase, encoded by k141_1572_35.
- N,N-Dimethylglycine + H2O + NAD+ ⇌ Formaldehyde + H+ + NADH + Sarcosine in the cytosol. Dimethylglycine dehydrogenase, no gene assigned.
- O2 + Sarcosine + 5,6,7,8-Tetrahydrofolate → Glycine + Hydrogen peroxide + 5,10-Methylenetetrahydrofolate in the cytosol. Sarcosine oxidase  tetrahydrofolate dependent, encoded by k141_378_2.
- L-Carnitine + NAD+ → 3 dehydrocarnitine + H+ + NADH in the cytosol. Carnitine 3 dehydrogenase, no gene assigned.
- 3 dehydrocarnitine + Succinyl-CoA → 3 dehydrocarnitine coenzyme A + Succinate in the cytosol. 3 oxoacid CoA transferase  Succinyl CoA dehydrocarnitine, no gene assigned.
- CoA + 3 dehydrocarnitine coenzyme A ⇌ Acetyl-CoA + Glycine betaine coenzyme A in the cytosol. Glycine betaine CoA C acetyltransferase, no gene assigned.
- Glycine betaine coenzyme A + H2O → CoA + Glycine betaine + H+ in the cytosol. Glycine betaine CoA thioesterase, no gene assigned.
- Glycine betaine + H2O + O2 → N,N-Dimethylglycine + Formaldehyde + Hydrogen peroxide in the cytosol. Glycine betaine demethylase, encoded by k141_475_2.

Genes: k141_1572_6, k141_1572_35, k141_475_2, k141_378_2